De Novo Triacylglycerol Biosynthesis TG(i-20:0/17:0/i-13:0) (SMP0111116, PW112159)

Organism: Bos taurus
Category: Metabolic

Summary
A triglyceride (TG, triacylglycerol, TAG, or triacylglyceride) is an ester derived from glycerol and three fatty acids. Triglycerides are the main constituents of body fat in humans and other animals, as well as vegetable fat. They are also present in the blood to enable the bidirectional transference of adipose fat and blood glucose from the liver, and are a major component of human skin oils (Wikipedia). De novo biosynthesis of triglycerides is also known as the phosphatidic acid pathway, and it is mainly associated with the liver and adipose tissue. All membrane-localized enzymes are coloured dark green in the image. First, dihydroxyacetone phosphate (or glycerone phosphate) from glycolysis is used by the cytosolic enzyme glycerol-3-phosphate dehydrogenase [NAD(+)] to synthesize sn-glycerol 3-phosphate. Second, the mitochondrial outer membrane enzyme glycerol-3-phosphate acyltransferase esterifies an acyl-group to the sn-1 position of sn-glycerol 3-phosphate to form 1-acyl-sn-glycerol 3-phosphate (lysophosphatidic acid or LPA). The next three steps are localized to the endoplasmic reticulum membrane. The enzyme 1-acyl-sn-glycerol-3-phosphate acyltransferase converts LPA into phosphatidic acid (1,2-diacyl-sn-glycerol 3-phosphate) by esterifying an acyl-group to the sn-2 position of the glycerol backbone. Next, magnesium-dependent phosphatidate phosphatase catalyzes the conversion of phosphatidic acid into diacylglycerol. Last, the enzyme diacylglycerol O-acyltransferase synthesizes triacylglycerol from diacylglycerol and a fatty acyl-CoA.

Proteins
Glycerol-3-phosphate dehydrogenase [NAD(+)], cytoplasmic (GPD1, Q5EA88); Dihydroxyacetone phosphate acyltransferase (GNPAT, A4IF87); Lipin 1 (LPIN1, E1BPE8); Diacylglycerol O-acyltransferase 1 (DGAT1, Q8MK44); 1-acyl-sn-glycerol-3-phosphate acyltransferase alpha (AGPAT1, Q95JH2)

Metabolites
Coenzyme A; DG(i-20:0/17:0/0:0); Dihydroxyacetone phosphate; Glycerol 3-phosphate; Heptadecanoyl-CoA; Hydrogen Ion; Isoeicosanoyl-CoA; Isotridecanoyl-CoA; LPA(i-20:0/0:0); NAD; NADH; PA(i-20:0/17:0); Phosphate; TG(i-20:0/17:0/i-13:0); Water

Reactions and transport
1. NADH + Dihydroxyacetone phosphate + Hydrogen Ion => NAD + Glycerol 3-phosphate; enzyme: Glycerol-3-phosphate dehydrogenase [NAD(+)], cytoplasmic (GPD1)
2. Isoeicosanoyl-CoA + Glycerol 3-phosphate => Coenzyme A + LPA(i-20:0/0:0); enzyme: Dihydroxyacetone phosphate acyltransferase (GNPAT)
3. Transport: LPA(i-20:0/0:0) [Mitochondrial Outer Membrane] => LPA(i-20:0/0:0) [Endoplasmic Reticulum Membrane]
4. Heptadecanoyl-CoA + LPA(i-20:0/0:0) => Coenzyme A + PA(i-20:0/17:0); enzyme: 1-acyl-sn-glycerol-3-phosphate acyltransferase alpha (AGPAT1)
5. Water + PA(i-20:0/17:0) => DG(i-20:0/17:0/0:0) + Phosphate; enzyme: Lipin 1 (LPIN1)
6. Isotridecanoyl-CoA + DG(i-20:0/17:0/0:0) => Coenzyme A + TG(i-20:0/17:0/i-13:0); enzyme: Diacylglycerol O-acyltransferase 1 (DGAT1)

Linked pathways
Glycolysis via Dihydroxyacetone phosphate